Pathway: Metabolic pathways - Auritidibacter sp. NML130574 (part 1 of 5)
KEGG pathway aul01100
Organism: Auritidibacter sp. NML130574 (Prokaryotes > Bacteria > Actinomycetota > Auritidibacter)
Derived from the reference map by orthology, which does not show that the pathway is active here.
Only part of this genome's gene assignments is listed here.
Class: Pathway map

beta-Oxidation (module M00087, complete in this genome):
1. Palmitoyl-CoA <=> trans-Hexadec-2-enoyl-CoA. Palmitoyl-CoA + FAD <=> trans-Hexadec-2-enoyl-CoA + FADH2 (R01279, EC 1.3.3.6, 1.3.8.7, 1.3.8.8). Catalysed by acyl-CoA oxidase: DCC27_003545; acyl-CoA dehydrogenase: DCC27_008875; long-chain-acyl-CoA dehydrogenase: DCC27_009715.
2. trans-Hexadec-2-enoyl-CoA <=> (S)-3-Hydroxyhexadecanoyl-CoA. (S)-3-Hydroxyhexadecanoyl-CoA <=> trans-Hexadec-2-enoyl-CoA + H2O (R04738, EC 4.2.1.17). Catalysed by enoyl-CoA hydratase: DCC27_005750; 3-hydroxyacyl-CoA dehydrogenase / enoyl-CoA hydratase / 3-hydroxybutyryl-CoA epimerase: DCC27_008385.
3. (S)-3-Hydroxyhexadecanoyl-CoA <=> 3-Oxopalmitoyl-CoA. (S)-3-Hydroxyhexadecanoyl-CoA + NAD+ <=> 3-Oxopalmitoyl-CoA + NADH + H+ (R04737, EC 1.1.1.35). Catalysed by 3-hydroxyacyl-CoA dehydrogenase: DCC27_010120; 3-hydroxyacyl-CoA dehydrogenase / enoyl-CoA hydratase / 3-hydroxybutyryl-CoA epimerase: DCC27_008385.
4. 3-Oxopalmitoyl-CoA <=> Tetradecanoyl-CoA + Acetyl-CoA. Reaction R03991.
5. Tetradecanoyl-CoA <=> trans-Tetradec-2-enoyl-CoA. Tetradecanoyl-CoA + FAD <=> trans-Tetradec-2-enoyl-CoA + FADH2 (R03990, EC 1.3.3.6, 1.3.8.7, 1.3.8.8). Catalysed by acyl-CoA oxidase: DCC27_003545; acyl-CoA dehydrogenase: DCC27_008875; long-chain-acyl-CoA dehydrogenase: DCC27_009715.
6. trans-Tetradec-2-enoyl-CoA <=> (S)-3-Hydroxytetradecanoyl-CoA. (S)-3-Hydroxytetradecanoyl-CoA <=> trans-Tetradec-2-enoyl-CoA + H2O (R04740, EC 4.2.1.17). Catalysed by enoyl-CoA hydratase: DCC27_005750; 3-hydroxyacyl-CoA dehydrogenase / enoyl-CoA hydratase / 3-hydroxybutyryl-CoA epimerase: DCC27_008385.
7. (S)-3-Hydroxytetradecanoyl-CoA <=> 3-Oxotetradecanoyl-CoA. (S)-3-Hydroxytetradecanoyl-CoA + NAD+ <=> 3-Oxotetradecanoyl-CoA + NADH (R04739, EC 1.1.1.35). Catalysed by 3-hydroxyacyl-CoA dehydrogenase: DCC27_010120; 3-hydroxyacyl-CoA dehydrogenase / enoyl-CoA hydratase / 3-hydroxybutyryl-CoA epimerase: DCC27_008385.
8. 3-Oxotetradecanoyl-CoA <=> Lauroyl-CoA + Acetyl-CoA. Reaction R03858.
9. Lauroyl-CoA <=> 2-trans-Dodecenoyl-CoA. Lauroyl-CoA + FAD <=> 2-trans-Dodecenoyl-CoA + FADH2 (R03857, EC 1.3.3.6, 1.3.8.7, 1.3.8.8). Catalysed by acyl-CoA oxidase: DCC27_003545; acyl-CoA dehydrogenase: DCC27_008875; long-chain-acyl-CoA dehydrogenase: DCC27_009715.
10. 2-trans-Dodecenoyl-CoA <=> (S)-3-Hydroxydodecanoyl-CoA. (S)-3-Hydroxydodecanoyl-CoA <=> 2-trans-Dodecenoyl-CoA + H2O (R04170, EC 4.2.1.17). Catalysed by enoyl-CoA hydratase: DCC27_005750; 3-hydroxyacyl-CoA dehydrogenase / enoyl-CoA hydratase / 3-hydroxybutyryl-CoA epimerase: DCC27_008385.
11. (S)-3-Hydroxydodecanoyl-CoA <=> 3-Oxododecanoyl-CoA. (S)-3-Hydroxydodecanoyl-CoA + NAD+ <=> 3-Oxododecanoyl-CoA + NADH + H+ (R04741, EC 1.1.1.35). Catalysed by 3-hydroxyacyl-CoA dehydrogenase: DCC27_010120; 3-hydroxyacyl-CoA dehydrogenase / enoyl-CoA hydratase / 3-hydroxybutyryl-CoA epimerase: DCC27_008385.
12. 3-Oxododecanoyl-CoA <=> Decanoyl-CoA + Acetyl-CoA. Reaction R04742.
13. Decanoyl-CoA <=> trans-Dec-2-enoyl-CoA. Decanoyl-CoA + FAD <=> trans-Dec-2-enoyl-CoA + FADH2 (R04754, EC 1.3.3.6, 1.3.8.7, 1.3.8.8). Catalysed by acyl-CoA oxidase: DCC27_003545; acyl-CoA dehydrogenase: DCC27_008875; long-chain-acyl-CoA dehydrogenase: DCC27_009715.
14. trans-Dec-2-enoyl-CoA <=> (S)-Hydroxydecanoyl-CoA. (S)-Hydroxydecanoyl-CoA <=> trans-Dec-2-enoyl-CoA + H2O (R04744, EC 4.2.1.17). Catalysed by enoyl-CoA hydratase: DCC27_005750; 3-hydroxyacyl-CoA dehydrogenase / enoyl-CoA hydratase / 3-hydroxybutyryl-CoA epimerase: DCC27_008385.
15. (S)-Hydroxydecanoyl-CoA <=> 3-Oxodecanoyl-CoA. (S)-Hydroxydecanoyl-CoA + NAD+ <=> 3-Oxodecanoyl-CoA + NADH + H+ (R04743, EC 1.1.1.35). Catalysed by 3-hydroxyacyl-CoA dehydrogenase: DCC27_010120.
16. 3-Oxodecanoyl-CoA <=> Octanoyl-CoA + Acetyl-CoA. Reaction R03778.
17. Octanoyl-CoA <=> trans-Oct-2-enoyl-CoA. Octanoyl-CoA + FAD <=> trans-Oct-2-enoyl-CoA + FADH2 (R03777, EC 1.3.3.6, 1.3.8.7, 1.3.8.8). Catalysed by acyl-CoA oxidase: DCC27_003545; acyl-CoA dehydrogenase: DCC27_008875; long-chain-acyl-CoA dehydrogenase: DCC27_009715.
18. trans-Oct-2-enoyl-CoA <=> (S)-3-Hydroxyoctanoyl-CoA. (S)-3-Hydroxyoctanoyl-CoA <=> trans-Oct-2-enoyl-CoA + H2O (R04746, EC 4.2.1.17). Catalysed by enoyl-CoA hydratase: DCC27_005750; 3-hydroxyacyl-CoA dehydrogenase / enoyl-CoA hydratase / 3-hydroxybutyryl-CoA epimerase: DCC27_008385.
19. (S)-3-Hydroxyoctanoyl-CoA <=> 3-Oxooctanoyl-CoA. (S)-3-Hydroxyoctanoyl-CoA + NAD+ <=> 3-Oxooctanoyl-CoA + NADH + H+ (R04745, EC 1.1.1.35). Catalysed by 3-hydroxyacyl-CoA dehydrogenase: DCC27_010120; 3-hydroxyacyl-CoA dehydrogenase / enoyl-CoA hydratase / 3-hydroxybutyryl-CoA epimerase: DCC27_008385.
20. 3-Oxooctanoyl-CoA <=> Hexanoyl-CoA + Acetyl-CoA. Reaction R04747.
21. Hexanoyl-CoA <=> trans-Hex-2-enoyl-CoA. Hexanoyl-CoA + FAD <=> trans-Hex-2-enoyl-CoA + FADH2 (R04751, EC 1.3.3.6, 1.3.8.7, 1.3.8.8). Catalysed by acyl-CoA oxidase: DCC27_003545; acyl-CoA dehydrogenase: DCC27_008875; long-chain-acyl-CoA dehydrogenase: DCC27_009715.
22. trans-Hex-2-enoyl-CoA <=> (S)-Hydroxyhexanoyl-CoA. (S)-Hydroxyhexanoyl-CoA <=> trans-Hex-2-enoyl-CoA + H2O (R04749, EC 4.2.1.17). Catalysed by enoyl-CoA hydratase: DCC27_005750; 3-hydroxyacyl-CoA dehydrogenase / enoyl-CoA hydratase / 3-hydroxybutyryl-CoA epimerase: DCC27_008385.
23. (S)-Hydroxyhexanoyl-CoA <=> 3-Oxohexanoyl-CoA. (S)-Hydroxyhexanoyl-CoA + NAD+ <=> 3-Oxohexanoyl-CoA + NADH + H+ (R04748, EC 1.1.1.35). Catalysed by 3-hydroxyacyl-CoA dehydrogenase: DCC27_010120; 3-hydroxyacyl-CoA dehydrogenase / enoyl-CoA hydratase / 3-hydroxybutyryl-CoA epimerase: DCC27_008385.
24. 3-Oxohexanoyl-CoA <=> Butanoyl-CoA + Acetyl-CoA. Acetyl-CoA + Butanoyl-CoA <=> CoA + 3-Oxohexanoyl-CoA (R01177, EC 2.3.1.9). Catalysed by acetyl-CoA C-acetyltransferase: DCC27_003555, DCC27_004955, DCC27_008390, DCC27_008860.
25. Butanoyl-CoA <=> Crotonoyl-CoA. Butanoyl-CoA + FAD <=> FADH2 + Crotonoyl-CoA (R01175, EC 1.3.3.6, 1.3.8.7). Catalysed by acyl-CoA oxidase: DCC27_003545; acyl-CoA dehydrogenase: DCC27_008875.
26. Crotonoyl-CoA <=> (S)-3-Hydroxybutanoyl-CoA. (S)-3-Hydroxybutanoyl-CoA <=> Crotonoyl-CoA + H2O (R03026, EC 4.2.1.17). Catalysed by enoyl-CoA hydratase: DCC27_005750; 3-hydroxyacyl-CoA dehydrogenase / enoyl-CoA hydratase / 3-hydroxybutyryl-CoA epimerase: DCC27_008385.
27. (S)-3-Hydroxybutanoyl-CoA <=> Acetoacetyl-CoA. (S)-3-Hydroxybutanoyl-CoA + NAD+ <=> Acetoacetyl-CoA + NADH + H+ (R01975, EC 1.1.1.35). Catalysed by 3-hydroxyacyl-CoA dehydrogenase: DCC27_010120; 3-hydroxyacyl-CoA dehydrogenase / enoyl-CoA hydratase / 3-hydroxybutyryl-CoA epimerase: DCC27_008385.
28. Acetoacetyl-CoA <=> Acetyl-CoA. 2 Acetyl-CoA <=> CoA + Acetoacetyl-CoA (R00238, EC 2.3.1.9). Catalysed by acetyl-CoA C-acetyltransferase: DCC27_003555, DCC27_004955, DCC27_008390, DCC27_008860.

Tetrahydrofolate biosynthesis, GTP => THF (module M00126, complete in this genome):
1. GTP <=> Formamidopyrimidine nucleoside triphosphate. GTP + H2O <=> Formamidopyrimidine nucleoside triphosphate (R00428, EC 3.5.4.16). Catalysed by GTP cyclohydrolase IA: folE (DCC27_008750).
2. Formamidopyrimidine nucleoside triphosphate <=> 2,5-Diaminopyrimidine nucleoside triphosphate. Formamidopyrimidine nucleoside triphosphate + H2O <=> 2,5-Diaminopyrimidine nucleoside triphosphate + Formate (R05046, EC 3.5.4.16). Catalysed by GTP cyclohydrolase IA: folE.
3. 2,5-Diaminopyrimidine nucleoside triphosphate <=> 2,5-Diamino-6-(5'-triphosphoryl-3',4'-trihydroxy-2'-oxopentyl)-amino-4-oxopyrimidine (R05048, EC 3.5.4.16). Catalysed by GTP cyclohydrolase IA: folE.
4. 2,5-Diamino-6-(5'-triphosphoryl-3',4'-trihydroxy-2'-oxopentyl)-amino-4-oxopyrimidine <=> 7,8-Dihydroneopterin 3'-triphosphate. 7,8-Dihydroneopterin 3'-triphosphate + H2O <=> 2,5-Diamino-6-(5'-triphosphoryl-3',4'-trihydroxy-2'-oxopentyl)-amino-4-oxopyrimidine (R04639, EC 3.5.4.16). Catalysed by GTP cyclohydrolase IA: folE.
5. 7,8-Dihydroneopterin 3'-triphosphate <=> Dihydroneopterin phosphate. Reaction R04638.
6. Dihydroneopterin phosphate <=> 7,8-Dihydroneopterin. Reaction R04621.
Alternative to steps 5-6: 7,8-Dihydroneopterin 3'-triphosphate <=> 7,8-Dihydroneopterin. 7,8-Dihydroneopterin 3'-triphosphate + 3 H2O <=> 7,8-Dihydroneopterin + 3 Orthophosphate (R04620, EC 3.1.3.1). Catalysed by alkaline phosphatase: DCC27_010360.
7. 7,8-Dihydroneopterin <=> 6-(Hydroxymethyl)-7,8-dihydropterin. 7,8-Dihydroneopterin <=> Glycolaldehyde + 6-(Hydroxymethyl)-7,8-dihydropterin (R03504, EC 4.1.2.25). Catalysed by 7,8-dihydroneopterin aldolase/epimerase/oxygenase: folB (DCC27_008740).
8. 6-(Hydroxymethyl)-7,8-dihydropterin <=> 6-Hydroxymethyl-7,8-dihydropterin diphosphate. ATP + 6-(Hydroxymethyl)-7,8-dihydropterin <=> AMP + 6-Hydroxymethyl-7,8-dihydropterin diphosphate (R03503, EC 2.7.6.3). Catalysed by 2-amino-4-hydroxy-6-hydroxymethyldihydropteridine diphosphokinase: folK (DCC27_008735).
9. From the product of step 7: 6-(Hydroxymethyl)-7,8-dihydropterin <=> Dihydropteroate. 6-(Hydroxymethyl)-7,8-dihydropterin + 4-Aminobenzoate <=> Dihydropteroate + H2O (R03066, EC 2.5.1.15). Catalysed by dihydropteroate synthase: folP (DCC27_008745).
10. From the product of step 8: 6-Hydroxymethyl-7,8-dihydropterin diphosphate <=> Dihydropteroate. 6-Hydroxymethyl-7,8-dihydropterin diphosphate + 4-Aminobenzoate <=> Diphosphate + Dihydropteroate (R03067, EC 2.5.1.15). Catalysed by dihydropteroate synthase: folP.
11. Dihydropteroate <=> Dihydrofolate. ATP + Dihydropteroate + L-Glutamate <=> ADP + Orthophosphate + Dihydrofolate (R02237, EC 6.3.2.12, 6.3.2.17). Catalysed by dihydrofolate synthase / folylpolyglutamate synthase: DCC27_002495.
12. Dihydrofolate <=> Tetrahydrofolate. Tetrahydrofolate + NAD+ <=> Dihydrofolate + NADH + H+ (R00936, EC 1.5.1.3). Catalysed by dihydrofolate reductase: DCC27_000175. Alternatively: Tetrahydrofolate + NADP+ <=> Dihydrofolate + NADPH + H+ (R00939, EC 1.5.1.3). Catalysed by dihydrofolate reductase: DCC27_000175.

Pentose phosphate pathway (Pentose phosphate cycle) (module M00004, complete in this genome):
1. beta-D-Glucose 6-phosphate <=> D-Glucono-1,5-lactone 6-phosphate. beta-D-Glucose 6-phosphate + NADP+ <=> D-Glucono-1,5-lactone 6-phosphate + NADPH + H+ (R02736, EC 1.1.1.363, 1.1.1.49). Catalysed by glucose-6-phosphate 1-dehydrogenase: DCC27_003355. Alternatively: beta-D-Glucose 6-phosphate + NAD+ <=> D-Glucono-1,5-lactone 6-phosphate + NADH + H+ (R10907, EC 1.1.1.363). Catalysed by glucose-6-phosphate 1-dehydrogenase: DCC27_003355.
2. D-Glucono-1,5-lactone 6-phosphate <=> 6-Phospho-D-gluconate. D-Glucono-1,5-lactone 6-phosphate + H2O <=> 6-Phospho-D-gluconate (R02035, EC 3.1.1.31). Catalysed by 6-phosphogluconolactonase: pgl (DCC27_003345).
3. 6-Phospho-D-gluconate <=> D-Ribulose 5-phosphate. 6-Phospho-D-gluconate + NADP+ <=> D-Ribulose 5-phosphate + CO2 + NADPH + H+ (R01528, EC 1.1.1.44). Catalysed by 6-phosphogluconate dehydrogenase: DCC27_002270. Alternatively: 6-Phospho-D-gluconate + NAD+ <=> D-Ribulose 5-phosphate + CO2 + NADH + H+ (R10221, EC 1.1.1.343). Catalysed by 6-phosphogluconate dehydrogenase: DCC27_002270.
4. D-Ribulose 5-phosphate <=> D-Xylulose 5-phosphate (R01529, EC 5.1.3.1). Catalysed by ribulose-phosphate 3-epimerase: rpe (DCC27_003100).
5. From the product of step 3: D-Ribulose 5-phosphate <=> D-Ribose 5-phosphate. D-Ribose 5-phosphate <=> D-Ribulose 5-phosphate (R01056, EC 5.3.1.6). Catalysed by ribose 5-phosphate isomerase B: DCC27_002425.
6. D-Ribose 5-phosphate + D-Xylulose 5-phosphate <=> Sedoheptulose 7-phosphate + D-Glyceraldehyde 3-phosphate. Sedoheptulose 7-phosphate + D-Glyceraldehyde 3-phosphate <=> D-Ribose 5-phosphate + D-Xylulose 5-phosphate (R01641, EC 2.2.1.1). Catalysed by transketolase: DCC27_003370.
7. Sedoheptulose 7-phosphate + D-Glyceraldehyde 3-phosphate <=> D-Erythrose 4-phosphate + D-Fructose 6-phosphate (R08575, EC 2.2.1.2). Catalysed by transaldolase: tal (DCC27_003365).
8. D-Erythrose 4-phosphate + D-Xylulose 5-phosphate <=> D-Fructose 6-phosphate + D-Glyceraldehyde 3-phosphate. D-Fructose 6-phosphate + D-Glyceraldehyde 3-phosphate <=> D-Erythrose 4-phosphate + D-Xylulose 5-phosphate (R01067, EC 2.2.1.1). Catalysed by transketolase: DCC27_003370.
9. D-Fructose 6-phosphate <=> alpha-D-Glucose 6-phosphate. alpha-D-Glucose 6-phosphate <=> D-Fructose 6-phosphate (R13199, EC 5.3.1.9). Catalysed by glucose-6-phosphate isomerase: DCC27_003360.
10. alpha-D-Glucose 6-phosphate <=> beta-D-Glucose 6-phosphate (R02739, EC 5.3.1.9). Catalysed by glucose-6-phosphate isomerase: DCC27_003360.

Citrate cycle (TCA cycle, Krebs cycle) (module M00009, complete in this genome):
1. Acetyl-CoA + Oxaloacetate <=> Citrate. Citrate + CoA <=> Acetyl-CoA + H2O + Oxaloacetate (R00351, EC 2.3.3.1, 2.3.3.5). Catalysed by citrate synthase: DCC27_001005; 2-methylcitrate synthase: DCC27_007455.
2. Citrate <=> Isocitrate. Citrate <=> cis-Aconitate + H2O (R01325, EC 4.2.1.3). Catalysed by aconitate hydratase A / 2-methylisocitrate dehydratase: acnA (DCC27_004375). Then: Isocitrate <=> cis-Aconitate + H2O (R01900, EC 4.2.1.3). Catalysed by aconitate hydratase A / 2-methylisocitrate dehydratase: acnA. Alternatively: Citrate <=> Isocitrate (R01324, EC 4.2.1.3). Catalysed by aconitate hydratase A / 2-methylisocitrate dehydratase: acnA.
3. Isocitrate <=> 2-Oxoglutarate. Isocitrate + NADP+ <=> Oxalosuccinate + NADPH + H+ (R01899, EC 1.1.1.42). Catalysed by isocitrate dehydrogenase: DCC27_006935. Then: Oxalosuccinate <=> 2-Oxoglutarate + CO2 (R00268, EC 1.1.1.42). Catalysed by isocitrate dehydrogenase: DCC27_006935. Alternatively: Isocitrate + NADP+ <=> 2-Oxoglutarate + CO2 + NADPH + H+ (R00267, EC 1.1.1.42). Catalysed by isocitrate dehydrogenase: DCC27_006935.
4. 2-Oxoglutarate + Enzyme N6-(lipoyl)lysine => [Dihydrolipoyllysine-residue succinyltransferase] S-succinyldihydrolipoyllysine. 2-Oxoglutarate + Thiamin diphosphate <=> 3-Carboxy-1-hydroxypropyl-ThPP + CO2 (R00621, EC 1.2.4.2). Catalysed by multifunctional 2-oxoglutarate metabolism enzyme: DCC27_001540. Then: 3-Carboxy-1-hydroxypropyl-ThPP + Enzyme N6-(lipoyl)lysine <=> [Dihydrolipoyllysine-residue succinyltransferase] S-succinyldihydrolipoyllysine + Thiamin diphosphate (R03316, EC 1.2.4.2). Catalysed by multifunctional 2-oxoglutarate metabolism enzyme: DCC27_001540. Alternatively: 2-Oxoglutarate + Enzyme N6-(lipoyl)lysine <=> [Dihydrolipoyllysine-residue succinyltransferase] S-succinyldihydrolipoyllysine + CO2 (R01700, EC 1.2.4.2). Catalysed by multifunctional 2-oxoglutarate metabolism enzyme: DCC27_001540.
5. [Dihydrolipoyllysine-residue succinyltransferase] S-succinyldihydrolipoyllysine => Succinyl-CoA + Enzyme N6-(dihydrolipoyl)lysine. Succinyl-CoA + Enzyme N6-(dihydrolipoyl)lysine <=> CoA + [Dihydrolipoyllysine-residue succinyltransferase] S-succinyldihydrolipoyllysine (R02570, EC 2.3.1.61). Catalysed by multifunctional 2-oxoglutarate metabolism enzyme: DCC27_001540.
6. Enzyme N6-(dihydrolipoyl)lysine <=> Enzyme N6-(lipoyl)lysine. Enzyme N6-(dihydrolipoyl)lysine + NAD+ <=> Enzyme N6-(lipoyl)lysine + NADH + H+ (R07618, EC 1.8.1.4). Catalysed by dihydrolipoyl dehydrogenase: lpdA (DCC27_004500).
7. Succinyl-CoA <=> Succinate. ATP + Succinate + CoA <=> ADP + Orthophosphate + Succinyl-CoA (R00405, EC 6.2.1.5). Catalysed by succinyl-CoA synthetase alpha subunit: DCC27_007015; succinyl-CoA synthetase beta subunit: DCC27_007020.
8. Succinate <=> Fumarate. Quinone + Succinate <=> Hydroquinone + Fumarate (R02164, EC 1.3.5.1). Catalysed by succinate dehydrogenase flavoprotein subunit: DCC27_006575; succinate dehydrogenase iron-sulfur subunit: DCC27_006580; succinate dehydrogenase cytochrome b subunit: sdhC (DCC27_006565); succinate dehydrogenase membrane anchor subunit: DCC27_006570.
9. Fumarate <=> (S)-Malate. (S)-Malate <=> Fumarate + H2O (R01082, EC 4.2.1.2). Catalysed by fumarate hydratase, class II: DCC27_006380.
10. (S)-Malate <=> Oxaloacetate. (S)-Malate + Quinone <=> Oxaloacetate + Hydroquinone (R00361, EC 1.1.5.4). Catalysed by malate dehydrogenase (quinone): DCC27_001800.

Valine/isoleucine biosynthesis, pyruvate => valine / 2-oxobutanoate => isoleucine (module M00019, complete in this genome):
1. Pyruvate <=> (S)-2-Acetolactate. (S)-2-Acetolactate + CO2 <=> 2 Pyruvate (R00226, EC 2.2.1.6). Catalysed by acetolactate synthase I/II/III large subunit: DCC27_001910, DCC27_010285, DCC27_010730; acetolactate synthase I/III small subunit: DCC27_001915.
2. (S)-2-Acetolactate <=> 3-Hydroxy-3-methyl-2-oxobutanoic acid (R05071, EC 1.1.1.86). Catalysed by ketol-acid reductoisomerase: DCC27_001920.
3. 3-Hydroxy-3-methyl-2-oxobutanoic acid => (R)-2,3-Dihydroxy-3-methylbutanoate. (R)-2,3-Dihydroxy-3-methylbutanoate + NADP+ <=> 3-Hydroxy-3-methyl-2-oxobutanoic acid + NADPH + H+ (R04440, EC 1.1.1.86). Catalysed by ketol-acid reductoisomerase: DCC27_001920.
Alternative to steps 2-3: (S)-2-Acetolactate => (R)-2,3-Dihydroxy-3-methylbutanoate. (R)-2,3-Dihydroxy-3-methylbutanoate + NADP+ <=> (S)-2-Acetolactate + NADPH + H+ (R04439, EC 1.1.1.86). Catalysed by ketol-acid reductoisomerase: DCC27_001920.
4. (R)-2,3-Dihydroxy-3-methylbutanoate <=> 3-Methyl-2-oxobutanoic acid. (R)-2,3-Dihydroxy-3-methylbutanoate <=> 3-Methyl-2-oxobutanoic acid + H2O (R04441, EC 4.2.1.9). Catalysed by dihydroxy-acid dehydratase: ilvD (DCC27_001905).
5. 3-Methyl-2-oxobutanoic acid <=> L-Valine. L-Valine + 2-Oxoglutarate <=> 3-Methyl-2-oxobutanoic acid + L-Glutamate (R01214, EC 2.6.1.42). Catalysed by branched-chain amino acid aminotransferase: DCC27_001940.
6. New starting compound: 2-Oxobutanoate <=> (S)-2-Aceto-2-hydroxybutanoate. Pyruvate + 2-Oxobutanoate <=> (S)-2-Aceto-2-hydroxybutanoate + CO2 (R08648, EC 2.2.1.6). Catalysed by acetolactate synthase I/II/III large subunit: DCC27_001910, DCC27_010285, DCC27_010730; acetolactate synthase I/III small subunit: DCC27_001915.
7. (S)-2-Aceto-2-hydroxybutanoate <=> (R)-3-Hydroxy-3-methyl-2-oxopentanoate (R05069, EC 1.1.1.86). Catalysed by ketol-acid reductoisomerase: DCC27_001920.
8. (R)-3-Hydroxy-3-methyl-2-oxopentanoate => (R)-2,3-Dihydroxy-3-methylpentanoate. (R)-2,3-Dihydroxy-3-methylpentanoate + NADP+ <=> (R)-3-Hydroxy-3-methyl-2-oxopentanoate + NADPH + H+ (R05068, EC 1.1.1.86). Catalysed by ketol-acid reductoisomerase: DCC27_001920.
9. (R)-2,3-Dihydroxy-3-methylpentanoate <=> (S)-3-Methyl-2-oxopentanoic acid. (R)-2,3-Dihydroxy-3-methylpentanoate <=> (S)-3-Methyl-2-oxopentanoic acid + H2O (R05070, EC 4.2.1.9). Catalysed by dihydroxy-acid dehydratase: ilvD.
10. (S)-3-Methyl-2-oxopentanoic acid <=> L-Isoleucine. L-Isoleucine + 2-Oxoglutarate <=> (S)-3-Methyl-2-oxopentanoic acid + L-Glutamate (R02199, EC 2.6.1.42). Catalysed by branched-chain amino acid aminotransferase: DCC27_001940.

De novo purine biosynthesis, PRPP + glutamine => IMP (module M00048, complete in this genome):
1. 5-Phospho-alpha-D-ribose 1-diphosphate + L-Glutamine <=> 5-Phosphoribosylamine. 5-Phosphoribosylamine + Diphosphate + L-Glutamate <=> L-Glutamine + 5-Phospho-alpha-D-ribose 1-diphosphate + H2O (R01072, EC 2.4.2.14). Catalysed by amidophosphoribosyltransferase: DCC27_006050.
2. 5-Phosphoribosylamine <=> 5'-Phosphoribosylglycinamide. ATP + 5-Phosphoribosylamine + Glycine <=> ADP + Orthophosphate + 5'-Phosphoribosylglycinamide (R04144, EC 6.3.4.13). Catalysed by phosphoribosylamine---glycine ligase: DCC27_011795.
3. 5'-Phosphoribosylglycinamide <=> 5'-Phosphoribosyl-N-formylglycinamide. 10-Formyltetrahydrofolate + 5'-Phosphoribosylglycinamide <=> Tetrahydrofolate + 5'-Phosphoribosyl-N-formylglycinamide (R04325, EC 2.1.2.2). Catalysed by phosphoribosylglycinamide formyltransferase 1: DCC27_006950.
4. 5'-Phosphoribosyl-N-formylglycinamide <=> 2-(Formamido)-N1-(5'-phosphoribosyl)acetamidine. ATP + 5'-Phosphoribosyl-N-formylglycinamide + L-Glutamine + H2O <=> ADP + Orthophosphate + 2-(Formamido)-N1-(5'-phosphoribosyl)acetamidine + L-Glutamate (R04463, EC 6.3.5.3). Catalysed by phosphoribosylformylglycinamidine synthase subunit PurS: purS (DCC27_008380); phosphoribosylformylglycinamidine synthase subunit PurQ / glutaminase: purQ (DCC27_008375); phosphoribosylformylglycinamidine synthase subunit PurL: purL (DCC27_008370).
5. 2-(Formamido)-N1-(5'-phosphoribosyl)acetamidine <=> Aminoimidazole ribotide. ATP + 2-(Formamido)-N1-(5'-phosphoribosyl)acetamidine <=> ADP + Orthophosphate + Aminoimidazole ribotide (R04208, EC 6.3.3.1). Catalysed by phosphoribosylformylglycinamidine cyclo-ligase: DCC27_011770.
6. Aminoimidazole ribotide <=> 5-Carboxyamino-1-(5-phospho-D-ribosyl)imidazole. ATP + Aminoimidazole ribotide + HCO3- <=> ADP + Orthophosphate + 5-Carboxyamino-1-(5-phospho-D-ribosyl)imidazole (R07404, EC 6.3.4.18). Catalysed by 5-(carboxyamino)imidazole ribonucleotide synthase: DCC27_006345.
7. 5-Carboxyamino-1-(5-phospho-D-ribosyl)imidazole <=> 1-(5-Phospho-D-ribosyl)-5-amino-4-imidazolecarboxylate (R07405, EC 5.4.99.18). Catalysed by 5-(carboxyamino)imidazole ribonucleotide mutase: purE (DCC27_006350).
8. 1-(5-Phospho-D-ribosyl)-5-amino-4-imidazolecarboxylate <=> 1-(5'-Phosphoribosyl)-5-amino-4-(N-succinocarboxamide)-imidazole. ATP + 1-(5-Phospho-D-ribosyl)-5-amino-4-imidazolecarboxylate + L-Aspartate <=> ADP + Orthophosphate + 1-(5'-Phosphoribosyl)-5-amino-4-(N-succinocarboxamide)-imidazole (R04591, EC 6.3.2.6). Catalysed by phosphoribosylaminoimidazole-succinocarboxamide synthase: DCC27_011800.
9. 1-(5'-Phosphoribosyl)-5-amino-4-(N-succinocarboxamide)-imidazole <=> 1-(5'-Phosphoribosyl)-5-amino-4-imidazolecarboxamide. 1-(5'-Phosphoribosyl)-5-amino-4-(N-succinocarboxamide)-imidazole <=> Fumarate + 1-(5'-Phosphoribosyl)-5-amino-4-imidazolecarboxamide (R04559, EC 4.3.2.2). Catalysed by adenylosuccinate lyase: DCC27_010955.
10. 1-(5'-Phosphoribosyl)-5-amino-4-imidazolecarboxamide <=> 1-(5'-Phosphoribosyl)-5-formamido-4-imidazolecarboxamide. 10-Formyltetrahydrofolate + 1-(5'-Phosphoribosyl)-5-amino-4-imidazolecarboxamide <=> Tetrahydrofolate + 1-(5'-Phosphoribosyl)-5-formamido-4-imidazolecarboxamide (R04560, EC 2.1.2.3). Catalysed by phosphoribosylaminoimidazolecarboxamide formyltransferase / IMP cyclohydrolase: purH (DCC27_006945).
11. 1-(5'-Phosphoribosyl)-5-formamido-4-imidazolecarboxamide <=> IMP. IMP + H2O <=> 1-(5'-Phosphoribosyl)-5-formamido-4-imidazolecarboxamide (R01127, EC 3.5.4.10). Catalysed by phosphoribosylaminoimidazolecarboxamide formyltransferase / IMP cyclohydrolase: purH.

Histidine biosynthesis, PRPP => histidine (module M00026, complete in this genome):
1. 5-Phospho-alpha-D-ribose 1-diphosphate <=> 1-(5-Phospho-D-ribosyl)-ATP. 1-(5-Phospho-D-ribosyl)-ATP + Diphosphate <=> ATP + 5-Phospho-alpha-D-ribose 1-diphosphate (R01071, EC 2.4.2.17). Catalysed by ATP phosphoribosyltransferase: DCC27_003115.
2. 1-(5-Phospho-D-ribosyl)-ATP <=> Phosphoribosyl-AMP. 1-(5-Phospho-D-ribosyl)-ATP + H2O <=> Phosphoribosyl-AMP + Diphosphate (R04035, EC 3.6.1.31). Catalysed by phosphoribosyl-ATP pyrophosphohydrolase: DCC27_003110.
3. Phosphoribosyl-AMP <=> 5-(5-Phospho-D-ribosylaminoformimino)-1-(5-phosphoribosyl)-imidazole-4-carboxamide. Phosphoribosyl-AMP + H2O <=> 5-(5-Phospho-D-ribosylaminoformimino)-1-(5-phosphoribosyl)-imidazole-4-carboxamide (R04037, EC 3.5.4.19). Catalysed by phosphoribosyl-AMP cyclohydrolase: DCC27_003130.
4. 5-(5-Phospho-D-ribosylaminoformimino)-1-(5-phosphoribosyl)-imidazole-4-carboxamide <=> N-(5'-Phospho-D-1'-ribulosylformimino)-5-amino-1-(5''-phospho-D-ribosyl)-4-imidazolecarboxamide (R04640, EC 5.3.1.16). Catalysed by phosphoribosyl isomerase A: priA (DCC27_005100).
5. N-(5'-Phospho-D-1'-ribulosylformimino)-5-amino-1-(5''-phospho-D-ribosyl)-4-imidazolecarboxamide <=> D-erythro-1-(Imidazol-4-yl)glycerol 3-phosphate. N-(5'-Phospho-D-1'-ribulosylformimino)-5-amino-1-(5''-phospho-D-ribosyl)-4-imidazolecarboxamide + L-Glutamine <=> D-erythro-1-(Imidazol-4-yl)glycerol 3-phosphate + 1-(5'-Phosphoribosyl)-5-amino-4-imidazolecarboxamide + L-Glutamate (R04558, EC 4.3.2.10). Catalysed by imidazole glycerol-phosphate synthase subunit HisF: hisF (DCC27_003120); imidazole glycerol-phosphate synthase subunit HisH: hisH (DCC27_005105).
6. D-erythro-1-(Imidazol-4-yl)glycerol 3-phosphate <=> 3-(Imidazol-4-yl)-2-oxopropyl phosphate. D-erythro-1-(Imidazol-4-yl)glycerol 3-phosphate <=> 3-(Imidazol-4-yl)-2-oxopropyl phosphate + H2O (R03457, EC 4.2.1.19). Catalysed by imidazoleglycerol-phosphate dehydratase: hisB (DCC27_005110).
7. 3-(Imidazol-4-yl)-2-oxopropyl phosphate <=> L-Histidinol phosphate. L-Histidinol phosphate + 2-Oxoglutarate <=> 3-(Imidazol-4-yl)-2-oxopropyl phosphate + L-Glutamate (R03243, EC 2.6.1.9). Catalysed by histidinol-phosphate aminotransferase: DCC27_005115, DCC27_010975.
8. L-Histidinol phosphate <=> L-Histidinol. L-Histidinol phosphate + H2O <=> L-Histidinol + Orthophosphate (R03013, EC 3.1.3.15). Catalysed by histidinol-phosphatase: hisN (DCC27_001505).
9. L-Histidinol <=> L-Histidinal. L-Histidinol + NAD+ <=> L-Histidinal + NADH + H+ (R03012, EC 1.1.1.23). Catalysed by histidinol dehydrogenase: hisD (DCC27_011400).
10. L-Histidinal <=> L-Histidine. L-Histidinal + H2O + NAD+ <=> L-Histidine + NADH + H+ (R01163, EC 1.1.1.23). Catalysed by histidinol dehydrogenase: hisD.

Glycolysis (Embden-Meyerhof pathway), glucose => pyruvate (module M00001, complete in this genome):
1. alpha-D-Glucose <=> alpha-D-Glucose 6-phosphate. Polyphosphate + alpha-D-Glucose <=> Polyphosphate + alpha-D-Glucose 6-phosphate (R02189, EC 2.7.1.63). Catalysed by polyphosphate glucokinase: DCC27_004570.
2. alpha-D-Glucose 6-phosphate <=> D-Fructose 6-phosphate. Reaction R13199 (DCC27_003360), as in step 9 of module M00004.
3. D-Fructose 6-phosphate <=> D-Fructose 1,6-bisphosphate. ATP + D-Fructose 6-phosphate <=> ADP + D-Fructose 1,6-bisphosphate (R00756, EC 2.7.1.11). Catalysed by ATP-dependent phosphofructokinase / diphosphate-dependent phosphofructokinase: DCC27_000225.
4. D-Fructose 1,6-bisphosphate <=> Glycerone phosphate + D-Glyceraldehyde 3-phosphate (R01068, EC 4.1.2.13). Catalysed by fructose-bisphosphate aldolase, class II: DCC27_008310.
5. Glycerone phosphate <=> D-Glyceraldehyde 3-phosphate. D-Glyceraldehyde 3-phosphate <=> Glycerone phosphate (R01015, EC 5.3.1.1). Catalysed by triosephosphate isomerase (TIM): DCC27_003335.
6. D-Glyceraldehyde 3-phosphate <=> 3-Phospho-D-glyceroyl phosphate. D-Glyceraldehyde 3-phosphate + Orthophosphate + NAD+ <=> 3-Phospho-D-glyceroyl phosphate + NADH + H+ (R01061, EC 1.2.1.12). Catalysed by glyceraldehyde 3-phosphate dehydrogenase (phosphorylating): DCC27_002320, gap (DCC27_003325).
7. 3-Phospho-D-glyceroyl phosphate <=> 3-Phospho-D-glycerate. ATP + 3-Phospho-D-glycerate <=> ADP + 3-Phospho-D-glyceroyl phosphate (R01512, EC 2.7.2.3). Catalysed by phosphoglycerate kinase: pgk (DCC27_003330).
8. 3-Phospho-D-glycerate <=> 2-Phospho-D-glycerate. 2-Phospho-D-glycerate <=> 3-Phospho-D-glycerate (R01518, EC 5.4.2.11). Catalysed by 2,3-bisphosphoglycerate-dependent phosphoglycerate mutase: DCC27_007300.
9. 2-Phospho-D-glycerate <=> Phosphoenolpyruvate. 2-Phospho-D-glycerate <=> Phosphoenolpyruvate + H2O (R00658, EC 4.2.1.11). Catalysed by enolase 1/2/3: DCC27_006520.
10. Phosphoenolpyruvate <=> Pyruvate. ATP + Pyruvate <=> ADP + Phosphoenolpyruvate (R00200, EC 2.7.1.40). Catalysed by pyruvate kinase: pyk (DCC27_003170).

Gluconeogenesis, oxaloacetate => fructose-6P (module M00003, complete in this genome):
1. Oxaloacetate <=> Phosphoenolpyruvate. GTP + Oxaloacetate <=> GDP + Phosphoenolpyruvate + CO2 (R00431, EC 4.1.1.32). Catalysed by phosphoenolpyruvate carboxykinase (GTP): DCC27_007410. Alternatively: ITP + Oxaloacetate <=> IDP + Phosphoenolpyruvate + CO2 (R00726, EC 4.1.1.32). Catalysed by phosphoenolpyruvate carboxykinase (GTP): DCC27_007410.
2. Phosphoenolpyruvate <=> 2-Phospho-D-glycerate. Reaction R00658 (DCC27_006520), as in step 9 of module M00001.
3. 2-Phospho-D-glycerate <=> 3-Phospho-D-glycerate. Reaction R01518 (DCC27_007300), as in step 8 of module M00001.
4. 3-Phospho-D-glycerate <=> 3-Phospho-D-glyceroyl phosphate. Reaction R01512 (pgk), as in step 7 of module M00001.
5. 3-Phospho-D-glyceroyl phosphate <=> D-Glyceraldehyde 3-phosphate. Reaction R01061 (DCC27_002320, gap), as in step 6 of module M00001.
6. D-Glyceraldehyde 3-phosphate <=> Glycerone phosphate. Reaction R01015 (DCC27_003335), as in step 5 of module M00001.
7. Glycerone phosphate + D-Glyceraldehyde 3-phosphate <=> D-Fructose 1,6-bisphosphate. Reaction R01068 (DCC27_008310), as in step 4 of module M00001.
8. D-Fructose 1,6-bisphosphate <=> D-Fructose 6-phosphate. D-Fructose 1,6-bisphosphate + H2O <=> D-Fructose 6-phosphate + Orthophosphate (R00762, EC 3.1.3.11). Catalysed by fructose-1,6-bisphosphatase II: glpX (DCC27_006365).

Methionine biosynthesis, aspartate => homoserine => methionine (module M00017, complete in this genome):
1. L-Aspartate <=> 4-Phospho-L-aspartate. ATP + L-Aspartate <=> ADP + 4-Phospho-L-aspartate (R00480, EC 2.7.2.4). Catalysed by aspartate kinase: DCC27_007775.
2. 4-Phospho-L-aspartate <=> L-Aspartate 4-semialdehyde. L-Aspartate 4-semialdehyde + Orthophosphate + NADP+ <=> 4-Phospho-L-aspartate + NADPH + H+ (R02291, EC 1.2.1.11). Catalysed by aspartate-semialdehyde dehydrogenase: asd (DCC27_000165).
3. L-Aspartate 4-semialdehyde <=> L-Homoserine. L-Homoserine + NAD+ <=> L-Aspartate 4-semialdehyde + NADH + H+ (R01773, EC 1.1.1.3). Catalysed by homoserine dehydrogenase: DCC27_001615. Alternatively: L-Homoserine + NADP+ <=> L-Aspartate 4-semialdehyde + NADPH + H+ (R01775, EC 1.1.1.3). Catalysed by homoserine dehydrogenase: DCC27_001615.
4. L-Homoserine <=> O-Succinyl-L-homoserine. Succinyl-CoA + L-Homoserine <=> CoA + O-Succinyl-L-homoserine (R01777, EC 2.3.1.46). Catalysed by homoserine O-acetyltransferase/O-succinyltransferase: DCC27_005800.
5. O-Succinyl-L-homoserine <=> L-Cystathionine. O-Succinyl-L-homoserine + L-Cysteine <=> L-Cystathionine + Succinate (R03260, EC 2.5.1.48). Catalysed by cystathionine gamma-synthase: DCC27_000070, DCC27_001850.
6. From the product of step 3: L-Homoserine <=> O-Phospho-L-homoserine. ATP + L-Homoserine <=> ADP + O-Phospho-L-homoserine (R01771, EC 2.7.1.39). Catalysed by homoserine kinase: DCC27_001620.
7. O-Phospho-L-homoserine <=> L-Cystathionine. Reaction R13363.
8. L-Cystathionine <=> L-Homocysteine. L-Cystathionine + H2O <=> L-Homocysteine + Ammonia + Pyruvate (R01286, EC 4.4.1.13). Catalysed by cysteine-S-conjugate beta-lyase: DCC27_007040.
9. L-Homocysteine <=> L-Methionine. 5-Methyltetrahydropteroyltri-L-glutamate + L-Homocysteine <=> Tetrahydropteroyltri-L-glutamate + L-Methionine (R04405, EC 2.1.1.14). Catalysed by 5-methyltetrahydropteroyltriglutamate--homocysteine methyltransferase: DCC27_010080.

Deoxyribonucleotide biosynthesis, ADP/GDP/CDP/UDP => dATP/dGTP/dCTP/dUTP (module M00053, complete in this genome):
1. ADP <=> dADP. dADP + Thioredoxin disulfide + H2O <=> Thioredoxin + ADP (R02017, EC 1.17.4.1). Catalysed by ribonucleoside-diphosphate reductase alpha chain: nrdE (DCC27_002980), nrdE (DCC27_009440); ribonucleoside-diphosphate reductase beta chain: nrdF (DCC27_002985), nrdF (DCC27_009445).
2. dADP <=> dATP. ATP + dADP <=> ADP + dATP (R01137, EC 2.7.4.6). Catalysed by nucleoside-diphosphate kinase: DCC27_002505.
3. New starting compound: GDP <=> dGDP. dGDP + Thioredoxin disulfide + H2O <=> GDP + Thioredoxin (R02019, EC 1.17.4.1). Catalysed by ribonucleoside-diphosphate reductase alpha chain: nrdE; ribonucleoside-diphosphate reductase beta chain: nrdF.
4. dGDP <=> dGTP. ATP + dGDP <=> ADP + dGTP (R01857, EC 2.7.4.6). Catalysed by nucleoside-diphosphate kinase: DCC27_002505.
5. New starting compound: CDP <=> dCDP. dCDP + Thioredoxin disulfide + H2O <=> Thioredoxin + CDP (R02024, EC 1.17.4.1). Catalysed by ribonucleoside-diphosphate reductase alpha chain: nrdE; ribonucleoside-diphosphate reductase beta chain: nrdF.
6. dCDP <=> dCTP. ATP + dCDP <=> ADP + dCTP (R02326, EC 2.7.4.6). Catalysed by nucleoside-diphosphate kinase: DCC27_002505.
7. New starting compound: UDP <=> dUDP. dUDP + Thioredoxin disulfide + H2O <=> Thioredoxin + UDP (R02018, EC 1.17.4.1). Catalysed by ribonucleoside-diphosphate reductase alpha chain: nrdE; ribonucleoside-diphosphate reductase beta chain: nrdF.
8. dUDP <=> dUTP. ATP + dUDP <=> ADP + dUTP (R02331, EC 2.7.4.6). Catalysed by nucleoside-diphosphate kinase: DCC27_002505.

Lysine biosynthesis, DAP dehydrogenase pathway, aspartate => lysine (module M00526, complete in this genome):
1. L-Aspartate <=> 4-Phospho-L-aspartate. Reaction R00480 (DCC27_007775), as in step 1 of module M00017.
2. 4-Phospho-L-aspartate <=> L-Aspartate 4-semialdehyde. Reaction R02291 (asd), as in step 2 of module M00017.
3. L-Aspartate 4-semialdehyde <=> (2S,4S)-4-Hydroxy-2,3,4,5-tetrahydrodipicolinate. L-Aspartate 4-semialdehyde + Pyruvate <=> (2S,4S)-4-Hydroxy-2,3,4,5-tetrahydrodipicolinate + H2O (R10147, EC 4.3.3.7). Catalysed by 4-hydroxy-tetrahydrodipicolinate synthase: dapA (DCC27_005210).
4. (2S,4S)-4-Hydroxy-2,3,4,5-tetrahydrodipicolinate <=> 2,3,4,5-Tetrahydrodipicolinate. 2,3,4,5-Tetrahydrodipicolinate + NAD+ + H2O <=> (2S,4S)-4-Hydroxy-2,3,4,5-tetrahydrodipicolinate + NADH + H+ (R04198, EC 1.17.1.8). Catalysed by 4-hydroxy-tetrahydrodipicolinate reductase: DCC27_005225. Alternatively: 2,3,4,5-Tetrahydrodipicolinate + NADP+ + H2O <=> (2S,4S)-4-Hydroxy-2,3,4,5-tetrahydrodipicolinate + NADPH + H+ (R04199, EC 1.17.1.8). Catalysed by 4-hydroxy-tetrahydrodipicolinate reductase: DCC27_005225.
5. 2,3,4,5-Tetrahydrodipicolinate <=> L-2-Amino-6-oxoheptanedioate. L-2-Amino-6-oxoheptanedioate <=> 2,3,4,5-Tetrahydrodipicolinate + H2O (R04336). Non-enzymatic.
6. L-2-Amino-6-oxoheptanedioate <=> meso-2,6-Diaminoheptanedioate. meso-2,6-Diaminoheptanedioate + NADP+ + H2O <=> L-2-Amino-6-oxoheptanedioate + Ammonia + NADPH + H+ (R02755, EC 1.4.1.16). Catalysed by diaminopimelate dehydrogenase: DCC27_012035.
7. meso-2,6-Diaminoheptanedioate <=> L-Lysine. meso-2,6-Diaminoheptanedioate <=> L-Lysine + CO2 (R00451, EC 4.1.1.20). Catalysed by diaminopimelate decarboxylase: lysA (DCC27_001610), DCC27_009860.

C5 isoprenoid biosynthesis, mevalonate pathway (module M00095, complete in this genome):
1. Acetyl-CoA <=> Acetoacetyl-CoA. Reaction R00238 (DCC27_003555, DCC27_004955, DCC27_008390, DCC27_008860), as in step 28 of module M00087.
